Cardiolipin Biosynthesis CL(i-13:0/a-13:0/18:2(9Z,11Z)/i-24:0)[rac] (SMP0357499)

Organism: Homo sapiens
Category: Metabolite Pathway / Metabolic

Reactions among these elements:
1. Dihydroxyacetone phosphate + NADH => Glycerol 3-phosphate + NAD; enzyme: Glycerol-3-phosphate dehydrogenase [NAD(+)], cytoplasmic (GPD1)
2. Isotridecanoyl-CoA + Glycerol 3-phosphate => Coenzyme A + LysoPA(i-13:0/0:0); enzyme: Glycerol-3-phosphate acyltransferase (GPAM)
3. LysoPA(i-13:0/0:0) + Anteisotridecanoyl-CoA => PA(i-13:0/a-13:0) + Coenzyme A; enzyme: 1-Acyl-sn-glycerol-3-phosphate acyltransferase epsilon (AGPAT5)
4. Cytidine triphosphate + PA(i-13:0/a-13:0) => Pyrophosphate + CDP-DG(i-13:0/a-13:0); enzyme: Phosphatidate cytidylyltransferase 2 (CDS2)
5. CDP-DG(i-13:0/a-13:0) + Glycerol 3-phosphate => PGP(i-13:0/a-13:0) + Cytidine monophosphate; enzyme: CDP-diacylglycerol--glycerol-3-phosphate 3-phosphatidyltransferase, mitochondrial (PGS1)

Proteins:
Glycerol-3-phosphate dehydrogenase [NAD(+)], cytoplasmic (GPD1, P21695); 1-Acyl-sn-glycerol-3-phosphate acyltransferase epsilon (AGPAT5, Q9NUQ2); Phosphatidate cytidylyltransferase 2 (CDS2, O95674); CDP-diacylglycerol--glycerol-3-phosphate 3-phosphatidyltransferase, mitochondrial (PGS1, Q32NB8); Phosphatidylglycerophosphatase and protein-tyrosine phosphatase 1 (PTPMT1, Q8WUK0); Cardiolipin synthase (CRLS1, Q9UJA2); Glycerol-3-phosphate acyltransferase

Genes in the diagram:
GPAM

Metabolites:
Anteisotridecanoyl-CoA; CDP-DG(18:2(9Z,11Z)/i-24:0); CDP-DG(i-13:0/a-13:0); Coenzyme A; Cytidine monophosphate; Cytidine triphosphate; Dihydroxyacetone phosphate; Glycerol 3-phosphate; Hydrogen Ion; Isotridecanoyl-CoA; LysoPA(i-13:0/0:0); NAD; NADH; PA(i-13:0/a-13:0); PG(16:0/16:0); PGP(i-13:0/a-13:0); Phosphate; Pyrophosphate; Water

Description:
Cardiolipin (CL) is an important component of the inner mitochondrial membrane where it constitutes about 20% of the total lipid composition. It is essential for the optimal function of numerous enzymes that are involved in mitochondrial energy metabolism (Wikipedia). Cardiolipin biosynthesis occurs mainly in the mitochondria, but there also exists an alternative synthesis route for CDP-diacylglycerol that takes place in the endoplasmic reticulum. This second route may supplement this pathway. All membrane-localized enzymes are coloured dark green in the image. First, dihydroxyacetone phosphate (or glycerone phosphate) from glycolysis is used by the cytosolic enzyme glycerol-3-phosphate dehydrogenase [NAD(+)] to synthesize sn-glycerol 3-phosphate. Second, the mitochondrial outer membrane enzyme glycerol-3-phosphate acyltransferase esterifies an acyl-group to the sn-1 position of sn-glycerol 3-phosphate to form 1-acyl-sn-glycerol 3-phosphate (lysophosphatidic acid or LPA). Third, the enzyme 1-acyl-sn-glycerol-3-phosphate acyltransferase converts LPA into phosphatidic acid (PA or 1,2-diacyl-sn-glycerol 3-phosphate) by esterifying an acyl-group to the sn-2 position of the glycerol backbone. PA is then transferred to the inner mitochondrial membrane to continue cardiolipin synthesis. Fourth, magnesium-dependent phosphatidate cytidylyltransferase catalyzes the conversion of PA into CDP-diacylglycerol. Fifth, CDP-diacylglycerol--glycerol-3-phosphate 3-phosphatidyltransferase synthesizes phosphatidylglycerophosphate (PGP). Sixth, phosphatidylglycerophosphatase and protein-tyrosine phosphatase dephosphorylates PGP to form phosphatidylglycerol (PG). Last, cardiolipin synthase catalyzes the synthesis of cardiolipin by transferring a phosphatidyl group from a second CDP-diacylglycerol to PG. It requires a divalent metal cation cofactor.

References:
PMID 16678169, PMID 21173190, PMID 22409430, PMID 16460752, PMID 24549054, PMID 7772607, PMID 14702039, PMID 17974005